phospholipid biosynthesis (CL(18:1(9Z)/15:0cyclo/16:0/18:1(9Z)))

Organism: Pseudomonas aeruginosa PAO1
Source: PAMDB

Proteins
Glycerol-3-phosphate acyltransferase (plsB, PA3673)

Metabolites
Coenzyme A; Phosphate; Dihydroxyacetone phosphate; L-Serine; Water; NADP; NADPH; Pyrophosphate; Hydrogen Ion; PE(15:0/18:1(9Z)); Cytidine triphosphate; Cytidine monophosphate; PG(16:0/18:1(9Z)); Glycerol 3-phosphate; Stearoyl-CoA; Ethanolamine